Lysine biosynthesis - Bacillus anthracis SVA11
KEGG pathway bans00300
Organism: Bacillus anthracis SVA11 (Prokaryotes > Bacteria > Bacilli > Bacillus)
The steps and any description are KEGG's general ones. This genome's genes are matched to them by orthology.
Class: Metabolism > Amino acid metabolism

Lysine biosynthesis, acetyl-DAP pathway, aspartate => lysine (module M00525, complete in this genome)
1. L-Aspartate => 4-Phospho-L-aspartate. ATP + L-Aspartate <=> ADP + 4-Phospho-L-aspartate (R00480, EC 2.7.2.4). Catalysed by aspartate kinase: BAPAT_1725, BAPAT_3772.
2. 4-Phospho-L-aspartate => L-Aspartate 4-semialdehyde. L-Aspartate 4-semialdehyde + Orthophosphate + NADP+ <=> 4-Phospho-L-aspartate + NADPH + H+ (R02291, EC 1.2.1.11). Catalysed by aspartate-semialdehyde dehydrogenase: BAPAT_2330, BAPAT_3773.
3. L-Aspartate 4-semialdehyde => (2S,4S)-4-Hydroxy-2,3,4,5-tetrahydrodipicolinate. L-Aspartate 4-semialdehyde + Pyruvate <=> (2S,4S)-4-Hydroxy-2,3,4,5-tetrahydrodipicolinate + H2O (R10147, EC 4.3.3.7). Catalysed by 4-hydroxy-tetrahydrodipicolinate synthase: BAPAT_2721, BAPAT_3771.
4. (2S,4S)-4-Hydroxy-2,3,4,5-tetrahydrodipicolinate => 2,3,4,5-Tetrahydrodipicolinate. 2,3,4,5-Tetrahydrodipicolinate + NAD+ + H2O <=> (2S,4S)-4-Hydroxy-2,3,4,5-tetrahydrodipicolinate + NADH + H+ (R04198, EC 1.17.1.8). Catalysed by 4-hydroxy-tetrahydrodipicolinate reductase: BAPAT_1468. Alternatively: 2,3,4,5-Tetrahydrodipicolinate + NADP+ + H2O <=> (2S,4S)-4-Hydroxy-2,3,4,5-tetrahydrodipicolinate + NADPH + H+ (R04199, EC 1.17.1.8). Catalysed by 4-hydroxy-tetrahydrodipicolinate reductase: BAPAT_1468.
5. 2,3,4,5-Tetrahydrodipicolinate => N-Acetyl-L-2-amino-6-oxopimelate. 2,3,4,5-Tetrahydrodipicolinate + Acetyl-CoA + H2O <=> N-Acetyl-L-2-amino-6-oxopimelate + CoA (R04364, EC 2.3.1.89). Catalysed by tetrahydrodipicolinate N-acetyltransferase: BAPAT_4022.
6. N-Acetyl-L-2-amino-6-oxopimelate => N6-Acetyl-LL-2,6-diaminoheptanedioate. N6-Acetyl-LL-2,6-diaminoheptanedioate + 2-Oxoglutarate <=> N-Acetyl-L-2-amino-6-oxopimelate + L-Glutamate (R04467, EC 2.6.1.-). Catalysed by aminotransferase: BAPAT_4052.
7. N6-Acetyl-LL-2,6-diaminoheptanedioate <=> LL-2,6-Diaminoheptanedioate. N6-Acetyl-LL-2,6-diaminoheptanedioate + H2O <=> Acetate + LL-2,6-Diaminoheptanedioate (R02733, EC 3.5.1.47). Catalysed by N-acetyldiaminopimelate deacetylase: BAPAT_4021.
8. LL-2,6-Diaminoheptanedioate <=> meso-2,6-Diaminoheptanedioate (R02735, EC 5.1.1.7). Catalysed by diaminopimelate epimerase: BAPAT_4960.
9. meso-2,6-Diaminoheptanedioate => L-Lysine. meso-2,6-Diaminoheptanedioate <=> L-Lysine + CO2 (R00451, EC 4.1.1.20). Catalysed by diaminopimelate decarboxylase: BAPAT_1356.

Lysine biosynthesis, succinyl-DAP pathway, aspartate => lysine (module M00016, partly present)
1. L-Aspartate => 4-Phospho-L-aspartate. Reaction R00480 (BAPAT_1725, BAPAT_3772), as in step 1 of module M00525.
2. 4-Phospho-L-aspartate => L-Aspartate 4-semialdehyde. Reaction R02291 (BAPAT_2330, BAPAT_3773), as in step 2 of module M00525.
3. L-Aspartate 4-semialdehyde => (2S,4S)-4-Hydroxy-2,3,4,5-tetrahydrodipicolinate. Reaction R10147 (BAPAT_2721, BAPAT_3771), as in step 3 of module M00525.
4. (2S,4S)-4-Hydroxy-2,3,4,5-tetrahydrodipicolinate => 2,3,4,5-Tetrahydrodipicolinate. Reaction R04198 (BAPAT_1468), as in step 4 of module M00525. Alternatively: Reaction R04199 (BAPAT_1468), as in step 4 of module M00525.
5. 2,3,4,5-Tetrahydrodipicolinate => N-Succinyl-2-L-amino-6-oxoheptanedioate. Reaction R04365. No gene is listed for this step.
6. N-Succinyl-2-L-amino-6-oxoheptanedioate <=> N-Succinyl-LL-2,6-diaminoheptanedioate. N-Succinyl-LL-2,6-diaminoheptanedioate + 2-Oxoglutarate <=> N-Succinyl-2-L-amino-6-oxoheptanedioate + L-Glutamate (R04475, EC 2.6.1.17). Catalysed by acetylornithine/N-succinyldiaminopimelate aminotransferase: BAPAT_2904, BAPAT_4176.
7. N-Succinyl-LL-2,6-diaminoheptanedioate => LL-2,6-Diaminoheptanedioate. N-Succinyl-LL-2,6-diaminoheptanedioate + H2O <=> Succinate + LL-2,6-Diaminoheptanedioate (R02734, EC 3.5.1.18). Catalysed by succinyl-diaminopimelate desuccinylase: BAPAT_4751.
8. LL-2,6-Diaminoheptanedioate <=> meso-2,6-Diaminoheptanedioate. Reaction R02735 (BAPAT_4960), as in step 8 of module M00525.
9. meso-2,6-Diaminoheptanedioate => L-Lysine. Reaction R00451 (BAPAT_1356), as in step 9 of module M00525.

Further reactions
2,3,4,5-Tetrahydrodipicolinate <=> LL-2,6-Diaminoheptanedioate. LL-2,6-Diaminoheptanedioate + 2-Oxoglutarate <=> 2,3,4,5-Tetrahydrodipicolinate + L-Glutamate + H2O (R07613, EC 2.6.1.83). Catalysed by LL-diaminopimelate aminotransferase: BAPAT_2783.
meso-2,6-Diaminoheptanedioate => UDP-N-acetylmuramoyl-L-alanyl-gamma-D-glutamyl-meso-2,6-diaminopimelate. ATP + UDP-N-acetylmuramoyl-L-alanyl-D-glutamate + meso-2,6-Diaminoheptanedioate <=> ADP + Orthophosphate + UDP-N-acetylmuramoyl-L-alanyl-gamma-D-glutamyl-meso-2,6-diaminopimelate (R02788, EC 6.3.2.13). Catalysed by UDP-N-acetylmuramoyl-L-alanyl-D-glutamate--2,6-diaminopimelate ligase: BAPAT_2487, BAPAT_3888.
UDP-N-acetylmuramoyl-L-alanyl-gamma-D-glutamyl-meso-2,6-diaminopimelate => UDP-N-acetylmuramoyl-L-alanyl-D-glutamyl-6-carboxy-L-lysyl-D-alanyl-D-alanine. ATP + UDP-N-acetylmuramoyl-L-alanyl-gamma-D-glutamyl-meso-2,6-diaminopimelate + D-Alanyl-D-alanine <=> ADP + Orthophosphate + UDP-N-acetylmuramoyl-L-alanyl-D-glutamyl-6-carboxy-L-lysyl-D-alanyl-D-alanine (R04617, EC 6.3.2.10). Catalysed by UDP-N-acetylmuramoyl-tripeptide--D-alanyl-D-alanine ligase: BAPAT_0233, BAPAT_2087.
L-Homoserine <=> L-Aspartate 4-semialdehyde. L-Homoserine + NAD+ <=> L-Aspartate 4-semialdehyde + NADH + H+ (R01773, EC 1.1.1.3). Catalysed by homoserine dehydrogenase: BAPAT_1881, BAPAT_2505, BAPAT_5420.
L-Homoserine <=> L-Aspartate 4-semialdehyde. L-Homoserine + NADP+ <=> L-Aspartate 4-semialdehyde + NADPH + H+ (R01775, EC 1.1.1.3). Catalysed by homoserine dehydrogenase: BAPAT_1881, BAPAT_2505, BAPAT_5420.

Modules complete in this genome
Lysine biosynthesis, DAP aminotransferase pathway, aspartate => lysine (M00527)
Lysine biosynthesis, acetyl-DAP pathway, aspartate => lysine (M00525)
